A KEGG organism pathway
Organism: Bacillus sp. FJAT-18017 (Prokaryotes > Bacteria > Bacilli > Bacillus)
Derived from the reference map by orthology, which does not show that the pathway is active here.
Only part of this genome's gene assignments is listed here.

[Genes]
AM500_10930: anthranilate synthase subunit I [K01657; EC 4.1.3.27]
AM500_04260: anthranilate synthase [K01658; EC 4.1.3.27]
AM500_10935: anthranilate synthase subunit II [K01658; EC 4.1.3.27]
AM500_01470: ABC transporter permease [K01997]
AM500_20280: peptide ABC transporter ATP-binding protein [K02031]
AM500_20270: peptide ABC transporter substrate-binding protein [K02035]
AM500_20210: peptide ABC transporter ATP-binding protein [K10823]
AM500_20215: peptide ABC transporter ATP-binding protein [K15583]

Name of this pathway: Quorum sensing - Bacillus sp. FJAT-18017
KEGG pathway bacf02024
Class: Cellular Processes > Cellular community - prokaryotes
